A KEGG organism pathway
Organism: Brucella suis bv. 3 (Prokaryotes > Bacteria > Alphaproteobacteria > Brucella) (part 3 of 8)
The steps and any description are KEGG's general ones. This genome's genes are matched to them by orthology.

Reaction sequence 28
2. Nitrite <=> Nitric oxide. Nitric oxide + H2O + Ferricytochrome c <=> Nitrite + Ferrocytochrome c + H+ (R00783, EC 1.7.2.1). Catalysed by nitrite reductase (NO-forming): nirK (DK67_2279). Alternatively: Nitric oxide + H2O + Oxidized azurin <=> Nitrite + Reduced azurin + H+ (R00785, EC 1.7.2.1). Catalysed by nitrite reductase (NO-forming): nirK.
3. Nitric oxide <=> Nitrous oxide. 2 Nitric oxide + 2 Ferrocytochrome c + 2 H+ <=> Nitrous oxide + 2 Ferricytochrome c + H2O (R00294, EC 1.7.2.5). Catalysed by nitric oxide reductase subunit C: norC (DK67_2267); nitric oxide reductase subunit B: norB (DK67_2268).
4. Nitrous oxide <=> Nitrogen. Nitrogen + 2 Ferricytochrome c + H2O <=> Nitrous oxide + 2 Ferrocytochrome c + 2 H+ (R02804, EC 1.7.2.4). Catalysed by nitrous-oxide reductase: nosZ (DK67_2292).

Reaction sequence 29
1. GTP <=> (8S)-3',8-Cyclo-7,8-dihydroguanosine 5'-triphosphate. GTP + S-Adenosyl-L-methionine + Reduced acceptor <=> (8S)-3',8-Cyclo-7,8-dihydroguanosine 5'-triphosphate + 5'-Deoxyadenosine + L-Methionine + Acceptor (R09394, EC 4.1.99.22). Catalysed by GTP 3',8-cyclase: moaA (DK67_1854).
2. (8S)-3',8-Cyclo-7,8-dihydroguanosine 5'-triphosphate <=> Precursor Z. (8S)-3',8-Cyclo-7,8-dihydroguanosine 5'-triphosphate + H2O <=> Precursor Z + Diphosphate (R11372, EC 4.6.1.17). Catalysed by cyclic pyranopterin monophosphate synthase: moaC (DK67_1146).
3. Precursor Z <=> Molybdopterin. Precursor Z + 2 Thiocarboxy-[sulfur-carrier protein] <=> Molybdopterin + 2 Sulfur-carrier protein (R09395, EC 2.8.1.12). Catalysed by molybdopterin synthase catalytic subunit: DK67_1611.
4. Molybdopterin <=> Adenylated molybdopterin. ATP + Molybdopterin <=> Diphosphate + Adenylated molybdopterin (R09726, EC 2.7.7.75). Catalysed by molybdopterin adenylyltransferase: mog (DK67_2499).
5. Adenylated molybdopterin <=> Molybdoenzyme molybdenum cofactor. Adenylated molybdopterin + Molybdate <=> Molybdoenzyme molybdenum cofactor + AMP + H2O (R09735, EC 2.10.1.1). Catalysed by molybdopterin molybdotransferase: DK67_1145.

Reaction sequence 30
1. D-Fructose 6-phosphate <=> D-Mannose 6-phosphate. D-Mannose 6-phosphate <=> D-Fructose 6-phosphate (R00772, EC 5.3.1.8). Catalysed by mannose-1-phosphate guanylyltransferase / mannose-6-phosphate isomerase: DK67_2354; mannose-6-phosphate isomerase: DK67_1464.
2. D-Mannose 6-phosphate <=> D-Mannose 1-phosphate (R01818, EC 5.4.2.8). Catalysed by phosphomannomutase: DK67_1462, DK67_2355.
3. D-Mannose 1-phosphate <=> GDP-mannose. GTP + D-Mannose 1-phosphate <=> Diphosphate + GDP-mannose (R00885, EC 2.7.7.13). Catalysed by mannose-1-phosphate guanylyltransferase: DK67_1463; mannose-1-phosphate guanylyltransferase / mannose-6-phosphate isomerase: DK67_2354.
4. GDP-mannose <=> GDP-4-dehydro-6-deoxy-D-mannose. GDP-mannose <=> GDP-4-dehydro-6-deoxy-D-mannose + H2O (R00888, EC 4.2.1.47). Catalysed by GDPmannose 4,6-dehydratase: gmd (DK67_1451), gmd (DK67_2426).
5. GDP-4-dehydro-6-deoxy-D-mannose <=> GDP-4-amino-4,6-dideoxy-alpha-D-mannose. GDP-4-amino-4,6-dideoxy-alpha-D-mannose + 2-Oxoglutarate <=> GDP-4-dehydro-6-deoxy-D-mannose + L-Glutamate (R10460, EC 2.6.1.102). Catalysed by perosamine synthetase: DK67_1450.

Reaction sequence 31
1. IMP <=> N6-(1,2-Dicarboxyethyl)-AMP. GTP + IMP + L-Aspartate <=> GDP + Orthophosphate + N6-(1,2-Dicarboxyethyl)-AMP (R01135, EC 6.3.4.4). Catalysed by adenylosuccinate synthase: purA (DK67_649).
2. N6-(1,2-Dicarboxyethyl)-AMP <=> AMP. N6-(1,2-Dicarboxyethyl)-AMP <=> Fumarate + AMP (R01083, EC 4.3.2.2). Catalysed by adenylosuccinate lyase: purB.
3. AMP <=> ADP. ATP + AMP <=> 2 ADP (R00127, EC 2.7.4.3). Catalysed by adenylate kinase: DK67_1082, DK67_1638.
4. ADP <=> ATP. ATP + NDP <=> ADP + Nucleoside triphosphate (R00331, EC 2.7.4.6). Catalysed by nucleoside-diphosphate kinase: DK67_1609.

Reaction sequence 32
1. Sulfate <=> Adenylyl sulfate. ATP + Sulfate <=> Diphosphate + Adenylyl sulfate (R00529, EC 2.7.7.4). Catalysed by bifunctional enzyme CysN/CysC: cysC (DK67_8); sulfate adenylyltransferase subunit 2: cysD (DK67_9).
2. Adenylyl sulfate <=> 3'-Phosphoadenylyl sulfate. ATP + Adenylyl sulfate <=> ADP + 3'-Phosphoadenylyl sulfate (R00509, EC 2.7.1.25). Catalysed by bifunctional enzyme CysN/CysC: cysC.
3. 3'-Phosphoadenylyl sulfate <=> Sulfite. Thioredoxin + 3'-Phosphoadenylyl sulfate <=> Thioredoxin disulfide + Sulfite + Adenosine 3',5'-bisphosphate (R02021, EC 1.8.4.8). Catalysed by phosphoadenosine phosphosulfate reductase: cysH (DK67_18).
4. Sulfite <=> Hydrogen sulfide. Hydrogen sulfide + 3 NADP+ + 3 H2O <=> Sulfite + 3 NADPH + 3 H+ (R00858, EC 1.8.1.2). Catalysed by sulfite reductase (NADPH) flavoprotein alpha-component: DK67_2255; sulfite reductase (NADPH) hemoprotein beta-component: DK67_19.

Reaction sequence 33
1. Glycine + Lipoylprotein <=> [Protein]-S8-aminomethyldihydrolipoyllysine + CO2 (R03425, EC 1.4.4.2). Catalysed by glycine cleavage system P protein (glycine dehydrogenase): gcvP (DK67_2689).
2. [Protein]-S8-aminomethyldihydrolipoyllysine + Tetrahydrofolate <=> Dihydrolipoylprotein + 5,10-Methylenetetrahydrofolate + Ammonia (R04125, EC 2.1.2.10). Catalysed by glycine cleavage system T protein (aminomethyltransferase): gcvT (DK67_2691).
3. Dihydrolipoylprotein <=> Lipoylprotein. Dihydrolipoylprotein + NAD+ <=> Lipoylprotein + NADH + H+ (R03815, EC 1.8.1.4). Catalysed by dihydrolipoyl dehydrogenase: lpdA.
4. From the substrate of step 2: Glycine + Tetrahydrofolate <=> Ammonia + 5,10-Methylenetetrahydrofolate. Glycine + Tetrahydrofolate + NAD+ <=> 5,10-Methylenetetrahydrofolate + Ammonia + CO2 + NADH + H+ (R01221, EC 1.4.1.27). Catalysed by glycine cleavage system P protein (glycine dehydrogenase): gcvP; dihydrolipoyl dehydrogenase: lpdA; glycine cleavage system T protein (aminomethyltransferase): gcvT; glycine cleavage system H protein: gcvH (DK67_2690).

Reaction sequence 34
1. 3-Methyl-2-oxobutanoic acid + Acetyl-CoA <=> alpha-Isopropylmalate. alpha-Isopropylmalate + CoA <=> Acetyl-CoA + 3-Methyl-2-oxobutanoic acid + H2O (R01213, EC 2.3.3.13). Catalysed by 2-isopropylmalate synthase: DK67_1595, leuA (DK67_756).
2. alpha-Isopropylmalate => (2R,3S)-3-Isopropylmalate. alpha-Isopropylmalate <=> 2-Isopropylmaleate + H2O (R03968, EC 4.2.1.33). Catalysed by 3-isopropylmalate/(R)-2-methylmalate dehydratase large subunit: leuC (DK67_448); 3-isopropylmalate/(R)-2-methylmalate dehydratase small subunit: leuD (DK67_2836). Then: (2R,3S)-3-Isopropylmalate <=> 2-Isopropylmaleate + H2O (R04001, EC 4.2.1.33). Catalysed by 3-isopropylmalate/(R)-2-methylmalate dehydratase large subunit: leuC; 3-isopropylmalate/(R)-2-methylmalate dehydratase small subunit: leuD.
3. (2R,3S)-3-Isopropylmalate <=> 4-Methyl-2-oxopentanoate. (2R,3S)-3-Isopropylmalate + NAD+ <=> (2S)-2-Isopropyl-3-oxosuccinate + NADH + H+ (R04426, EC 1.1.1.85). Catalysed by 3-isopropylmalate dehydrogenase: leuB (DK67_2843). Then: 4-Methyl-2-oxopentanoate + CO2 <=> (2S)-2-Isopropyl-3-oxosuccinate (R01652). Non-enzymatic.

Reaction sequence 35 (genes listed for only part of it)
1. Acetyl-CoA <=> Malonyl-CoA. ATP + Acetyl-CoA + HCO3- <=> ADP + Orthophosphate + Malonyl-CoA (R00742, EC 6.4.1.2). Catalysed by acetyl-CoA carboxylase, biotin carboxylase subunit: accC (DK67_1807); acetyl-CoA carboxylase carboxyl transferase subunit alpha: accA (DK67_335); acetyl-CoA carboxylase carboxyl transferase subunit beta: accD (DK67_263); acetyl-CoA carboxylase biotin carboxyl carrier protein: accB (DK67_1808).
2. Malonyl-CoA <=> Malonyl-[acyl-carrier protein]. Malonyl-CoA + Acyl-carrier protein <=> CoA + Malonyl-[acyl-carrier protein] (R01626, EC 2.3.1.39). Catalysed by [acyl-carrier-protein] S-malonyltransferase: fabD (DK67_1386).
3. From the substrate of step 1: Acetyl-CoA <=> Acetyl-[acyl-carrier protein]. Reaction R01624. No gene is listed for this step.
4. Acetyl-[acyl-carrier protein] + Malonyl-[acyl-carrier protein] <=> Acetoacetyl-[acp]. Reaction R04355 (DK67_202, fabF, DK67_1757, DK67_1758), as in step 1 of reaction sequence 1.
* Alternative to steps 3-4: Acetyl-CoA + Malonyl-[acyl-carrier protein] <=> Acetoacetyl-[acp]. Acetyl-CoA + Malonyl-[acyl-carrier protein] <=> Acetoacetyl-[acp] + CoA + CO2 (R10707, EC 2.3.1.180). Catalysed by 3-oxoacyl-[acyl-carrier-protein] synthase III: fabH (DK67_1684), DK67_2493.

Reaction sequence 36
1. Octanoyl-[acp] <=> [Lipoyl-carrier protein E2]-N6-octanoyl-L-lysine. Octanoyl-[acp] + Lipoyl-carrier protein E2 <=> [Lipoyl-carrier protein E2]-N6-octanoyl-L-lysine + Acyl-carrier protein (R12427, EC 2.3.1.181). Catalysed by lipoyl(octanoyl) transferase: lipB (DK67_2584).
2. [Lipoyl-carrier protein E2]-N6-octanoyl-L-lysine <=> Enzyme N6-(dihydrolipoyl)lysine. [Lipoyl-carrier protein E2]-N6-octanoyl-L-lysine + [Fe-S] cluster scaffold protein carrying a [4Fe-4S]2+ cluster + 2 S-Adenosyl-L-methionine + 2 Reduced [2Fe-2S] ferredoxin + 8 H+ <=> Enzyme N6-(dihydrolipoyl)lysine + [Fe-S] cluster scaffold protein + 2 Hydrogen sulfide + 4 Fe2+ + 2 L-Methionine + 2 5'-Deoxyadenosine + 2 Oxidized [2Fe-2S] ferredoxin (R12423, EC 2.8.1.8). Catalysed by lipoyl synthase: lipA (DK67_1163).
3. From the substrate of step 1: Octanoyl-[acp] <=> [Glycine cleavage system H]-N6-octanoyl-L-lysine. Octanoyl-[acp] + Glycine cleavage system H <=> [Glycine cleavage system H]-N6-octanoyl-L-lysine + Acyl-carrier protein (R12428, EC 2.3.1.181). Catalysed by lipoyl(octanoyl) transferase: lipB.
4. [Glycine cleavage system H]-N6-octanoyl-L-lysine <=> Dihydrolipoylprotein. [Glycine cleavage system H]-N6-octanoyl-L-lysine + [Fe-S] cluster scaffold protein carrying a [4Fe-4S]2+ cluster + 2 S-Adenosyl-L-methionine + 2 Reduced [2Fe-2S] ferredoxin + 8 H+ <=> Dihydrolipoylprotein + [Fe-S] cluster scaffold protein + 2 Hydrogen sulfide + 4 Fe2+ + 2 L-Methionine + 2 5'-Deoxyadenosine + 2 Oxidized [2Fe-2S] ferredoxin (R12424, EC 2.8.1.8). Catalysed by lipoyl synthase: lipA.

Reaction sequence 37
1. GMP <=> Guanosine. GMP + H2O <=> Guanosine + Orthophosphate (R01227, EC 3.1.3.5). Catalysed by 5'/3'-nucleotidase: surE.
2. Guanosine <=> Guanine. Guanosine + Orthophosphate <=> Guanine + alpha-D-Ribose 1-phosphate (R02147, EC 2.4.2.1). Catalysed by purine-nucleoside/S-methyl-5'-thioadenosine phosphorylase / adenosine deaminase: DK67_791.
3. Guanine <=> Xanthine. Guanine + H2O <=> Xanthine + Ammonia (R01676, EC 3.5.4.3). Catalysed by guanine deaminase: guaD (DK67_1293).
4. Xanthine <=> Urate. Reaction R02103 (xdhA, xdhB), as in step 7 of reaction sequence 20.

Reaction sequence 38
1. 3-Phospho-D-glycerate <=> 3-Phosphonooxypyruvate. 3-Phospho-D-glycerate + NAD+ <=> 3-Phosphonooxypyruvate + NADH + H+ (R01513, EC 1.1.1.95). Catalysed by D-3-phosphoglycerate dehydrogenase / 2-oxoglutarate reductase: DK67_2460, serA (DK67_647).
2. 3-Phosphonooxypyruvate <=> O-Phospho-L-serine. O-Phospho-L-serine + 2-Oxoglutarate <=> 3-Phosphonooxypyruvate + L-Glutamate (R04173, EC 2.6.1.52). Catalysed by phosphoserine aminotransferase: DK67_646.
3. O-Phospho-L-serine <=> L-Serine. O-Phospho-L-serine + H2O <=> L-Serine + Orthophosphate (R00582, EC 3.1.3.3). Catalysed by phosphoserine phosphatase: serB (DK67_913).

Reaction sequence 39
1. L-Glutamate <=> L-Glutamyl 5-phosphate. ATP + L-Glutamate <=> ADP + L-Glutamyl 5-phosphate (R00239, EC 2.7.2.11). Catalysed by glutamate 5-kinase: proB (DK67_507).
2. L-Glutamyl 5-phosphate <=> L-Glutamate 5-semialdehyde. L-Glutamate 5-semialdehyde + Orthophosphate + NADP+ <=> L-Glutamyl 5-phosphate + NADPH + H+ (R03313, EC 1.2.1.41). Catalysed by glutamate-5-semialdehyde dehydrogenase: proA (DK67_508).
3. L-Glutamate 5-semialdehyde <=> (S)-1-Pyrroline-5-carboxylate. L-Glutamate 5-semialdehyde <=> (S)-1-Pyrroline-5-carboxylate + H2O (R03314). Non-enzymatic.
4. (S)-1-Pyrroline-5-carboxylate <=> L-Proline. L-Proline + NADP+ <=> (S)-1-Pyrroline-5-carboxylate + NADPH + H+ (R01251, EC 1.5.1.2). Catalysed by pyrroline-5-carboxylate reductase: proC (DK67_2740).

Reaction sequence 40
1. Propanoyl-CoA <=> (S)-Methylmalonyl-CoA. ATP + Propanoyl-CoA + HCO3- <=> ADP + Orthophosphate + (S)-Methylmalonyl-CoA (R01859, EC 6.4.1.3). Catalysed by propionyl-CoA carboxylase alpha subunit: pccA (DK67_1103); propionyl-CoA carboxylase beta subunit: pccB (DK67_1104).
2. (S)-Methylmalonyl-CoA <=> (R)-Methylmalonyl-CoA. (R)-Methylmalonyl-CoA <=> (S)-Methylmalonyl-CoA (R02765, EC 5.1.99.1). Catalysed by methylmalonyl-CoA/ethylmalonyl-CoA epimerase: mce (DK67_1727).
3. (R)-Methylmalonyl-CoA <=> Succinyl-CoA (R00833, EC 5.4.99.2). Catalysed by methylmalonyl-CoA mutase: DK67_1102.

Reaction sequence 41
1. alpha-D-Glucose <=> alpha-D-Glucose 6-phosphate. ATP + alpha-D-Glucose <=> ADP + alpha-D-Glucose 6-phosphate (R01786, EC 2.7.1.2). Catalysed by glucokinase: glk (DK67_2995).
2. alpha-D-Glucose 6-phosphate <=> D-Glucose 1-phosphate. D-Glucose 1-phosphate <=> alpha-D-Glucose 6-phosphate (R00959, EC 5.4.2.2). Catalysed by phosphoglucomutase: pgm (DK67_135).
3. D-Glucose 1-phosphate <=> UDP-glucose. UTP + D-Glucose 1-phosphate <=> Diphosphate + UDP-glucose (R00289, EC 2.7.7.9). Catalysed by UTP--glucose-1-phosphate uridylyltransferase: galU (DK67_2103).

Reaction sequence 42
1. Choline <=> Betaine aldehyde. Choline + Acceptor <=> Betaine aldehyde + Reduced acceptor (R01025, EC 1.1.99.1). Catalysed by choline dehydrogenase: betA (DK67_1477).
2. Betaine aldehyde <=> Betaine. Betaine aldehyde + NAD+ + H2O <=> Betaine + NADH + 2 H+ (R02565, EC 1.2.1.8). Catalysed by betaine-aldehyde dehydrogenase: betB (DK67_1476). Alternatively: Betaine aldehyde + NADP+ + H2O <=> Betaine + NADPH + 2 H+ (R02566, EC 1.2.1.8). Catalysed by betaine-aldehyde dehydrogenase: betB.

Reaction sequence 43
1. Phosphatidylethanolamine <=> Phosphatidyl-N-methylethanolamine. S-Adenosyl-L-methionine + Phosphatidylethanolamine <=> S-Adenosyl-L-homocysteine + Phosphatidyl-N-methylethanolamine (R02056, EC 2.1.1.17). Catalysed by phosphatidylethanolamine/phosphatidyl-N-methylethanolamine N-methyltransferase: DK67_243.
2. Phosphatidyl-N-methylethanolamine <=> Phosphatidyl-N-dimethylethanolamine. S-Adenosyl-L-methionine + Phosphatidyl-N-methylethanolamine <=> S-Adenosyl-L-homocysteine + Phosphatidyl-N-dimethylethanolamine (R03424, EC 2.1.1.71). Catalysed by phosphatidylethanolamine/phosphatidyl-N-methylethanolamine N-methyltransferase: DK67_243.
3. Phosphatidyl-N-dimethylethanolamine <=> Phosphatidylcholine. S-Adenosyl-L-methionine + Phosphatidyl-N-dimethylethanolamine <=> S-Adenosyl-L-homocysteine + Phosphatidylcholine (R01320, EC 2.1.1.71). Catalysed by phosphatidylethanolamine/phosphatidyl-N-methylethanolamine N-methyltransferase: DK67_243.

Reaction sequence 44
1. Phosphatidate <=> CDP-diacylglycerol. CTP + Phosphatidate <=> Diphosphate + CDP-diacylglycerol (R01799, EC 2.7.7.41). Catalysed by phosphatidate cytidylyltransferase: DK67_1133.
2. CDP-diacylglycerol <=> Phosphatidylserine. CDP-diacylglycerol + L-Serine <=> CMP + Phosphatidylserine (R01800, EC 2.7.8.8). Catalysed by CDP-diacylglycerol---serine O-phosphatidyltransferase: pssA (DK67_1375).
3. Phosphatidylserine <=> Phosphatidylethanolamine. Phosphatidylserine <=> Phosphatidylethanolamine + CO2 (R02055, EC 4.1.1.65). Catalysed by phosphatidylserine decarboxylase: DK67_1374.

Reaction sequence 45
1. Carbamoyl phosphate + L-Ornithine <=> L-Citrulline. Carbamoyl phosphate + L-Ornithine <=> Orthophosphate + L-Citrulline (R01398, EC 2.1.3.3). Catalysed by ornithine carbamoyltransferase: argF (DK67_1246).
2. L-Citrulline + L-Aspartate <=> N-(L-Arginino)succinate. ATP + L-Citrulline + L-Aspartate <=> AMP + Diphosphate + N-(L-Arginino)succinate (R01954, EC 6.3.4.5). Catalysed by argininosuccinate synthase: argG (DK67_119).
3. N-(L-Arginino)succinate <=> L-Arginine + Fumarate. N-(L-Arginino)succinate <=> Fumarate + L-Arginine (R01086, EC 4.3.2.1). Catalysed by argininosuccinate lyase: argH (DK67_382).

Reaction sequence 46
1. UDP-glucose <=> UDP-glucuronate. UDP-glucose + H2O + 2 NAD+ <=> UDP-glucuronate + 2 NADH + 2 H+ (R00286, EC 1.1.1.22). Catalysed by UDPglucose 6-dehydrogenase: DK67_2541.
2. UDP-glucuronate <=> UDP-D-xylose. UDP-glucuronate <=> UDP-D-xylose + CO2 (R01384, EC 4.1.1.35). Catalysed by UDP-glucuronate decarboxylase: DK67_2538.
3. UDP-D-xylose <=> UDP-L-arabinose. UDP-L-arabinose <=> UDP-D-xylose (R01473, EC 5.1.3.5). Catalysed by UDP-arabinose 4-epimerase: galE (DK67_2539).

Reaction sequence 47
1. L-Serine <=> O-Acetyl-L-serine. L-Serine + Acetyl-CoA <=> O-Acetyl-L-serine + CoA (R00586, EC 2.3.1.30). Catalysed by serine O-acetyltransferase: cysE (DK67_1033).
2. O-Acetyl-L-serine + Hydrogen sulfide <=> L-Cysteine. O-Acetyl-L-serine + Hydrogen sulfide <=> L-Cysteine + Acetate (R00897, EC 2.5.1.47). Catalysed by cysteine synthase: DK67_1948, cysK (DK67_395).

Reaction sequence 48
1. L-Arginine <=> L-Ornithine. L-Arginine + H2O <=> L-Ornithine + Urea (R00551, EC 3.5.3.1). Catalysed by arginase: rocF (DK67_2853).
2. L-Ornithine <=> Putrescine. L-Ornithine <=> Putrescine + CO2 (R00670, EC 4.1.1.17). Catalysed by ornithine decarboxylase: DK67_2129.

Reaction sequence 49
1. L-Glutamate <=> gamma-L-Glutamyl-L-cysteine. ATP + L-Glutamate + L-Cysteine <=> ADP + Orthophosphate + gamma-L-Glutamyl-L-cysteine (R00894, EC 6.3.2.2). Catalysed by glutamate---cysteine ligase: DK67_2721.
2. gamma-L-Glutamyl-L-cysteine <=> Glutathione. ATP + gamma-L-Glutamyl-L-cysteine + Glycine <=> ADP + Orthophosphate + Glutathione (R00497, EC 6.3.2.3). Catalysed by glutathione synthase: gshB (DK67_239).

Reaction sequence 50
1. (S)-Malate <=> Pyruvate + CO2. (S)-Malate + NADP+ <=> Pyruvate + CO2 + NADPH + H+ (R00216, EC 1.1.1.40). Catalysed by malate dehydrogenase (oxaloacetate-decarboxylating)(NADP+): dme (DK67_1912), DK67_51, DK67_52.
2. Pyruvate <=> Phosphoenolpyruvate. ATP + Pyruvate + Orthophosphate <=> AMP + Phosphoenolpyruvate + Diphosphate (R00206, EC 2.7.9.1). Catalysed by pyruvate, orthophosphate dikinase: ppdK (DK67_1427).

Reaction sequence 51
1. L-Proline <=> (S)-1-Pyrroline-5-carboxylate. L-Proline + Quinone <=> (S)-1-Pyrroline-5-carboxylate + Hydroquinone (R01253, EC 1.5.5.2). Catalysed by RHH-type transcriptional regulator, proline utilization regulon repressor / proline dehydrogenase / delta 1-pyrroline-5-carboxylate dehydrogenase: DK67_2687.
2. (S)-1-Pyrroline-5-carboxylate <=> L-Glutamate 5-semialdehyde. L-Glutamate 5-semialdehyde <=> (S)-1-Pyrroline-5-carboxylate + H2O (R03314). Non-enzymatic.
3. L-Glutamate 5-semialdehyde <=> L-Glutamate. L-Glutamate 5-semialdehyde + NADP+ + H2O <=> L-Glutamate + NADPH + H+ (R13148, EC 1.2.1.88). Catalysed by RHH-type transcriptional regulator, proline utilization regulon repressor / proline dehydrogenase / delta 1-pyrroline-5-carboxylate dehydrogenase: DK67_2687.

Reaction sequence 52 (genes listed for only part of it)
1. Palmitoyl-CoA <=> trans-Hexadec-2-enoyl-CoA. Palmitoyl-CoA + FAD <=> trans-Hexadec-2-enoyl-CoA + FADH2 (R01279, EC 1.3.8.7). Catalysed by acyl-CoA dehydrogenase: DK67_2756.
2. trans-Hexadec-2-enoyl-CoA <=> (S)-3-Hydroxyhexadecanoyl-CoA. (S)-3-Hydroxyhexadecanoyl-CoA <=> trans-Hexadec-2-enoyl-CoA + H2O (R04738, EC 4.2.1.17). Catalysed by enoyl-CoA hydratase: DK67_189, DK67_2244, DK67_3031; 3-hydroxyacyl-CoA dehydrogenase / enoyl-CoA hydratase / 3-hydroxybutyryl-CoA epimerase: DK67_2752.
3. (S)-3-Hydroxyhexadecanoyl-CoA <=> 3-Oxopalmitoyl-CoA. (S)-3-Hydroxyhexadecanoyl-CoA + NAD+ <=> 3-Oxopalmitoyl-CoA + NADH + H+ (R04737, EC 1.1.1.35). Catalysed by 3-hydroxyacyl-CoA dehydrogenase / enoyl-CoA hydratase / 3-hydroxybutyryl-CoA epimerase: DK67_2752.
4. 3-Oxopalmitoyl-CoA <=> Tetradecanoyl-CoA + Acetyl-CoA. Reaction R03991. No gene is listed for this step.
5. Tetradecanoyl-CoA <=> trans-Tetradec-2-enoyl-CoA. Tetradecanoyl-CoA + FAD <=> trans-Tetradec-2-enoyl-CoA + FADH2 (R03990, EC 1.3.8.7). Catalysed by acyl-CoA dehydrogenase: DK67_2756.
6. trans-Tetradec-2-enoyl-CoA <=> (S)-3-Hydroxytetradecanoyl-CoA. (S)-3-Hydroxytetradecanoyl-CoA <=> trans-Tetradec-2-enoyl-CoA + H2O (R04740, EC 4.2.1.17). Catalysed by enoyl-CoA hydratase: DK67_189, DK67_2244, DK67_3031; 3-hydroxyacyl-CoA dehydrogenase / enoyl-CoA hydratase / 3-hydroxybutyryl-CoA epimerase: DK67_2752.
7. (S)-3-Hydroxytetradecanoyl-CoA <=> 3-Oxotetradecanoyl-CoA. (S)-3-Hydroxytetradecanoyl-CoA + NAD+ <=> 3-Oxotetradecanoyl-CoA + NADH (R04739, EC 1.1.1.35). Catalysed by 3-hydroxyacyl-CoA dehydrogenase / enoyl-CoA hydratase / 3-hydroxybutyryl-CoA epimerase: DK67_2752.
8. 3-Oxotetradecanoyl-CoA <=> Lauroyl-CoA + Acetyl-CoA. Reaction R03858. No gene is listed for this step.
9. Lauroyl-CoA <=> 2-trans-Dodecenoyl-CoA. Lauroyl-CoA + FAD <=> 2-trans-Dodecenoyl-CoA + FADH2 (R03857, EC 1.3.8.7). Catalysed by acyl-CoA dehydrogenase: DK67_2756.
10. 2-trans-Dodecenoyl-CoA <=> (S)-3-Hydroxydodecanoyl-CoA. (S)-3-Hydroxydodecanoyl-CoA <=> 2-trans-Dodecenoyl-CoA + H2O (R04170, EC 4.2.1.17). Catalysed by enoyl-CoA hydratase: DK67_189, DK67_2244, DK67_3031; 3-hydroxyacyl-CoA dehydrogenase / enoyl-CoA hydratase / 3-hydroxybutyryl-CoA epimerase: DK67_2752.
11. (S)-3-Hydroxydodecanoyl-CoA <=> 3-Oxododecanoyl-CoA. (S)-3-Hydroxydodecanoyl-CoA + NAD+ <=> 3-Oxododecanoyl-CoA + NADH + H+ (R04741, EC 1.1.1.35). Catalysed by 3-hydroxyacyl-CoA dehydrogenase / enoyl-CoA hydratase / 3-hydroxybutyryl-CoA epimerase: DK67_2752.
12. 3-Oxododecanoyl-CoA <=> Decanoyl-CoA + Acetyl-CoA. Reaction R04742. No gene is listed for this step.
13. Decanoyl-CoA <=> trans-Dec-2-enoyl-CoA. Decanoyl-CoA + FAD <=> trans-Dec-2-enoyl-CoA + FADH2 (R04754, EC 1.3.8.7). Catalysed by acyl-CoA dehydrogenase: DK67_2756.
14. trans-Dec-2-enoyl-CoA <=> (S)-Hydroxydecanoyl-CoA. (S)-Hydroxydecanoyl-CoA <=> trans-Dec-2-enoyl-CoA + H2O (R04744, EC 4.2.1.17). Catalysed by enoyl-CoA hydratase: DK67_189, DK67_2244, DK67_3031; 3-hydroxyacyl-CoA dehydrogenase / enoyl-CoA hydratase / 3-hydroxybutyryl-CoA epimerase: DK67_2752.
15. (S)-Hydroxydecanoyl-CoA <=> 3-Oxodecanoyl-CoA. Reaction R04743. No gene is listed for this step.
16. 3-Oxodecanoyl-CoA <=> Octanoyl-CoA + Acetyl-CoA. Reaction R03778. No gene is listed for this step.
17. Octanoyl-CoA <=> trans-Oct-2-enoyl-CoA. Octanoyl-CoA + FAD <=> trans-Oct-2-enoyl-CoA + FADH2 (R03777, EC 1.3.8.7). Catalysed by acyl-CoA dehydrogenase: DK67_2756.
18. trans-Oct-2-enoyl-CoA <=> (S)-3-Hydroxyoctanoyl-CoA. (S)-3-Hydroxyoctanoyl-CoA <=> trans-Oct-2-enoyl-CoA + H2O (R04746, EC 4.2.1.17). Catalysed by enoyl-CoA hydratase: DK67_189, DK67_2244, DK67_3031; 3-hydroxyacyl-CoA dehydrogenase / enoyl-CoA hydratase / 3-hydroxybutyryl-CoA epimerase: DK67_2752.
19. (S)-3-Hydroxyoctanoyl-CoA <=> 3-Oxooctanoyl-CoA. (S)-3-Hydroxyoctanoyl-CoA + NAD+ <=> 3-Oxooctanoyl-CoA + NADH + H+ (R04745, EC 1.1.1.35). Catalysed by 3-hydroxyacyl-CoA dehydrogenase / enoyl-CoA hydratase / 3-hydroxybutyryl-CoA epimerase: DK67_2752.
20. 3-Oxooctanoyl-CoA <=> Hexanoyl-CoA + Acetyl-CoA. Reaction R04747. No gene is listed for this step.
21. Hexanoyl-CoA <=> trans-Hex-2-enoyl-CoA. Hexanoyl-CoA + FAD <=> trans-Hex-2-enoyl-CoA + FADH2 (R04751, EC 1.3.8.1, 1.3.8.7). Catalysed by butyryl-CoA dehydrogenase: DK67_2454; acyl-CoA dehydrogenase: DK67_2756.
22. trans-Hex-2-enoyl-CoA <=> (S)-Hydroxyhexanoyl-CoA. (S)-Hydroxyhexanoyl-CoA <=> trans-Hex-2-enoyl-CoA + H2O (R04749, EC 4.2.1.17). Catalysed by enoyl-CoA hydratase: DK67_189, DK67_2244, DK67_3031; 3-hydroxyacyl-CoA dehydrogenase / enoyl-CoA hydratase / 3-hydroxybutyryl-CoA epimerase: DK67_2752.
23. (S)-Hydroxyhexanoyl-CoA <=> 3-Oxohexanoyl-CoA. (S)-Hydroxyhexanoyl-CoA + NAD+ <=> 3-Oxohexanoyl-CoA + NADH + H+ (R04748, EC 1.1.1.35). Catalysed by 3-hydroxyacyl-CoA dehydrogenase / enoyl-CoA hydratase / 3-hydroxybutyryl-CoA epimerase: DK67_2752.
24. 3-Oxohexanoyl-CoA <=> Butanoyl-CoA + Acetyl-CoA. Acetyl-CoA + Butanoyl-CoA <=> CoA + 3-Oxohexanoyl-CoA (R01177, EC 2.3.1.9). Catalysed by acetyl-CoA C-acetyltransferase: DK67_2456, DK67_2753, phbA (DK67_572).
25. Butanoyl-CoA <=> Crotonoyl-CoA. Butanoyl-CoA + FAD <=> FADH2 + Crotonoyl-CoA (R01175, EC 1.3.8.1, 1.3.8.7). Catalysed by butyryl-CoA dehydrogenase: DK67_2454; acyl-CoA dehydrogenase: DK67_2756.
26. Crotonoyl-CoA <=> (S)-3-Hydroxybutanoyl-CoA. (S)-3-Hydroxybutanoyl-CoA <=> Crotonoyl-CoA + H2O (R03026, EC 4.2.1.150, 4.2.1.17). Catalysed by enoyl-CoA hydratase: DK67_189, DK67_2244, DK67_3031; short-chain-enoyl-CoA hydratase: DK67_320; 3-hydroxyacyl-CoA dehydrogenase / enoyl-CoA hydratase / 3-hydroxybutyryl-CoA epimerase: DK67_2752.
27. (S)-3-Hydroxybutanoyl-CoA <=> Acetoacetyl-CoA. (S)-3-Hydroxybutanoyl-CoA + NAD+ <=> Acetoacetyl-CoA + NADH + H+ (R01975, EC 1.1.1.35). Catalysed by 3-hydroxyacyl-CoA dehydrogenase / enoyl-CoA hydratase / 3-hydroxybutyryl-CoA epimerase: DK67_2752.
28. Acetoacetyl-CoA <=> Acetyl-CoA. 2 Acetyl-CoA <=> CoA + Acetoacetyl-CoA (R00238, EC 2.3.1.9). Catalysed by acetyl-CoA C-acetyltransferase: DK67_2456, DK67_2753, phbA.

Reaction sequence 53 (genes listed for only part of it)
1. CO2 + D-Ribulose 1,5-bisphosphate <=> 3-Phospho-D-glycerate. Reaction R00024. No gene is listed for this step.
2. 3-Phospho-D-glycerate <=> 3-Phospho-D-glyceroyl phosphate. Reaction R01512 (DK67_606), as in step 4 of reaction sequence 11.
3. 3-Phospho-D-glyceroyl phosphate <=> D-Glyceraldehyde 3-phosphate. Reaction R01061 (gap), as in step 5 of reaction sequence 11.
4. D-Glyceraldehyde 3-phosphate <=> Glycerone phosphate. Reaction R01015 (tpiA), as in step 6 of reaction sequence 11.
5. D-Glyceraldehyde 3-phosphate + Glycerone phosphate <=> D-Fructose 1,6-bisphosphate. Reaction R01068 (fba), as in step 7 of reaction sequence 11.
6. D-Fructose 1,6-bisphosphate <=> D-Fructose 6-phosphate. Reaction R00762 (DK67_2826, glpX), as in step 8 of reaction sequence 11.
7. D-Fructose 6-phosphate + D-Glyceraldehyde 3-phosphate <=> D-Erythrose 4-phosphate + D-Xylulose 5-phosphate. Reaction R01067 (tkt), as in step 8 of reaction sequence 4.
8. D-Erythrose 4-phosphate + Glycerone phosphate <=> Sedoheptulose 1,7-bisphosphate. Sedoheptulose 1,7-bisphosphate <=> Glycerone phosphate + D-Erythrose 4-phosphate (R01829, EC 4.1.2.13). Catalysed by fructose-bisphosphate aldolase, class II: fba.
9. From the product of step 7: D-Erythrose 4-phosphate + D-Fructose 6-phosphate <=> Sedoheptulose 7-phosphate + D-Glyceraldehyde 3-phosphate. Reaction R08575 (fsa), as in step 7 of reaction sequence 4.
10. From the product of step 8: Sedoheptulose 1,7-bisphosphate <=> Sedoheptulose 7-phosphate. Sedoheptulose 1,7-bisphosphate + H2O <=> Sedoheptulose 7-phosphate + Orthophosphate (R01845, EC 3.1.3.11, 3.1.3.37). Catalysed by fructose-1,6-bisphosphatase II / sedoheptulose-1,7-bisphosphatase: glpX.
11. Sedoheptulose 7-phosphate + D-Glyceraldehyde 3-phosphate <=> D-Ribose 5-phosphate + D-Xylulose 5-phosphate. Reaction R01641 (tkt), as in step 6 of reaction sequence 4.
12. D-Ribose 5-phosphate <=> D-Ribulose 5-phosphate. Reaction R01056 (rpiA), as in step 5 of reaction sequence 4.
13. From the product of step 11: D-Xylulose 5-phosphate <=> D-Ribulose 5-phosphate. Reaction R01529 (rpe), as in step 4 of reaction sequence 4.
14. D-Ribulose 5-phosphate <=> D-Ribulose 1,5-bisphosphate. Reaction R01523. No gene is listed for this step.

Reaction sequence 54 (genes listed for only part of it)
1. Uroporphyrinogen III <=> Precorrin 2. 2 S-Adenosyl-L-methionine + Uroporphyrinogen III <=> 2 S-Adenosyl-L-homocysteine + Precorrin 2 (R03194, EC 2.1.1.107). Catalysed by uroporphyrin-III C-methyltransferase / precorrin-2 dehydrogenase / sirohydrochlorin ferrochelatase: cobA (DK67_21); uroporphyrin-III C-methyltransferase: cobA (DK67_1001).
2. Precorrin 2 <=> Sirohydrochlorin. Precorrin 2 + NAD+ <=> Sirohydrochlorin + NADH + H+ (R03947, EC 1.3.1.76). Catalysed by uroporphyrin-III C-methyltransferase / precorrin-2 dehydrogenase / sirohydrochlorin ferrochelatase: cobA.
3. Sirohydrochlorin <=> Cobalt-sirohydrochlorin. Reaction R05807. No gene is listed for this step.

The pathway described above: Metabolic pathways - Brucella suis bv. 3
KEGG pathway bsz01100
